One subsystem of Generic genome-scale metabolic model of Homo sapiens (QuantitativeBiology/ai-hackathon-humangem), a genome-scale metabolic model of Homo sapiens: 48 reactions and 11 genes (part 1 of 2).

1. 1-acylglycerol acylhydrolase, EC 3.1.1.23
   1-acylglycerol-VLDL pool + H2O => fatty acid-VLDL pool + glycerol  (cytosol)
   Genes: MGLL or ABHD12 or ABHD6

2. fatty acid-uptake pool formation
   0.5 fatty acid-chylomicron pool + 0.5 fatty acid-VLDL pool => fatty acid-uptake pool  (extracellular)

3. (10Z)-heptadecenoic acid formation
   fatty acid-uptake pool => 0.0001 (10Z)-heptadecenoic acid + 0.0001 (11Z,14Z)-eicosadienoic acid + 0.0001 (11Z,14Z,17Z)-eicosatrienoic acid + 0.0001 (13Z)-eicosenoic acid + 0.0001 (13Z)-octadecenoic acid + 0.0001 (13Z,16Z)-docosadienoic acid + 0.0001 (4Z,7Z,10Z,13Z,16Z)-DPA + 0.0001 (6Z,9Z)-octadecadienoic acid + 0.0001 (6Z,9Z,12Z,15Z,18Z)-TPA + 0.0001 (6Z,9Z,12Z,15Z,18Z,21Z)-THA + 0.0001 (7Z)-octadecenoic acid + 0.0001 (7Z)-tetradecenoic acid + 0.0001 (9E)-tetradecenoic acid + 0.0001 (9Z,12Z,15Z,18Z)-TTA + 0.0001 (9Z,12Z,15Z,18Z,21Z)-TPA + 0.0001 10,13,16,19-docosatetraenoic acid + 0.0001 (10Z,13Z,16Z)-docosatrienoic acid + 0.0001 12,15,18,21-tetracosatetraenoic acid + 0.0001 13,16,19-docosatrienoic acid + 0.0001 7-palmitoleic acid + 0.0001 8,11-eicosadienoic acid + 0.0001 9-eicosenoic acid + 0.0001 9-heptadecylenic acid + 0.0001 adrenic acid + 0.0082 arachidonate + 0.0001 behenic acid + 0.0001 cerotic acid + 0.0001 cis-cetoleic acid + 0.0001 cis-erucic acid + 0.0001 cis-gondoic acid + 0.0001 cis-vaccenic acid + 0.0041 DHA + 0.002 dihomo-gamma-linolenate + 0.0001 DPA + 0.0001 eicosanoate + 0.0001 elaidate + 0.001 EPA + 0.0001 gamma-linolenate + 0.0001 heneicosanoic acid + 0.0001 lauric acid + 0.0001 lignocerate + 0.1535 linoleate + 0.0092 linolenate + 0.0001 margaric acid + 0.0001 mead acid + 0.0338 myristic acid + 0.0001 nervonic acid + 0.0001 nonadecylic acid + 0.3837 oleate + 0.0001 omega-3-arachidonic acid + 0.3015 palmitate + 0.0522 palmitolate + 0.0001 pentadecylic acid + 0.0001 physeteric acid + 0.046 stearate + 0.0001 stearidonic acid + 0.0001 tricosanoic acid + 0.0001 tridecylic acid + 0.0001 ximenic acid  (extracellular)

4. lipoprotein lipase (HDL), EC 3.1.1.34
   HDL => 20 cholesterol + 160 cholesterol-ester pool + HDL remnant  (extracellular)
   Genes: LPL

5. lipoprotein lipase (LDL), EC 3.1.1.34
   LDL => 680 cholesterol + 1515 cholesterol-ester pool + LDL remnant  (extracellular)
   Genes: LPL

6. lipid droplet formation
   0.19 1,2-diacylglycerol-LD-TAG pool + 0.0014 1-acyl-PE pool + 0.0024 1-radyl-2-acyl-sn-glycero-3-phosphocholine + 0.0006 2-lysolecithin pool + 0.005 cholesterol + 0.34 cholesterol-ester pool + 0.0008 O-1-alk-1-enyl-2-acyl-sn-glycero-3-phosphoethanolamine + 0.0092 PC-LD pool + 0.0034 PE-LD pool + 0.0016 PI pool + 0.0002 PS-LD pool + 0.0004 SM pool + 0.44 TAG-LD pool + 0.005 fatty acid pool => lipid droplet  (cytosol)
   Genes: PLIN3 or FITM1 or PLIN2 or PLIN1 or PLIN4 or BSCL2 or FITM2

7. phospholipids extracellular pool formation
   2 bile-PC pool + PC-LD pool + PE-LD pool => phospholipids extracellular pool  (extracellular)

8. (10Z)-heptadecenoic acid formation
   fatty acid-LD-TG1 pool (liver tissue) => 0.0001 (10Z)-heptadecenoic acid + 0.0001 (11Z,14Z)-eicosadienoic acid + 0.0001 (11Z,14Z,17Z)-eicosatrienoic acid + 0.0001 (13Z)-eicosenoic acid + 0.0001 (13Z)-octadecenoic acid + 0.0001 (13Z,16Z)-docosadienoic acid + 0.0001 (4Z,7Z,10Z,13Z,16Z)-DPA + 0.0001 (6Z,9Z)-octadecadienoic acid + 0.0001 (6Z,9Z,12Z,15Z,18Z)-TPA + 0.0001 (6Z,9Z,12Z,15Z,18Z,21Z)-THA + 0.0001 (7Z)-octadecenoic acid + 0.0001 (7Z)-tetradecenoic acid + 0.0001 (9E)-tetradecenoic acid + 0.0001 (9Z,12Z,15Z,18Z)-TTA + 0.0001 (9Z,12Z,15Z,18Z,21Z)-TPA + 0.0001 10,13,16,19-docosatetraenoic acid + 0.0001 (10Z,13Z,16Z)-docosatrienoic acid + 0.0001 12,15,18,21-tetracosatetraenoic acid + 0.0001 13,16,19-docosatrienoic acid + 0.0001 7-palmitoleic acid + 0.0001 8,11-eicosadienoic acid + 0.0001 9-eicosenoic acid + 0.0001 9-heptadecylenic acid + 0.0001 adrenic acid + 0.0024 arachidonate + 0.0001 behenic acid + 0.0001 cerotic acid + 0.0001 cis-cetoleic acid + 0.0001 cis-erucic acid + 0.0001 cis-gondoic acid + 0.0208 cis-vaccenic acid + 0.0005 DHA + 0.0013 dihomo-gamma-linolenate + 0.0017 DPA + 0.0001 eicosanoate + 0.0001 elaidate + 0.0013 EPA + 0.0048 gamma-linolenate + 0.0001 heneicosanoic acid + 0.0001 lauric acid + 0.0001 lignocerate + 0.0741 linoleate + 0.0037 linolenate + 0.0001 margaric acid + 0.0001 mead acid + 0.0096 myristic acid + 0.0001 nervonic acid + 0.0001 nonadecylic acid + 0.122 oleate + 0.0001 omega-3-arachidonic acid + 0.64 palmitate + 0.0286 palmitolate + 0.0001 pentadecylic acid + 0.0001 physeteric acid + 0.082 stearate + 0.0028 stearidonic acid + 0.0001 tricosanoic acid + 0.0001 tridecylic acid + 0.0001 ximenic acid  (cytosol)
   Evidence: PMID 16137923

9. (10Z)-heptadecenoic acid formation
   fatty acid-LD-PC pool (liver tissue) <=> 0.0005 (10Z)-heptadecenoic acid + 0.0005 (11Z,14Z)-eicosadienoic acid + 0.0005 (11Z,14Z,17Z)-eicosatrienoic acid + 0.0005 (13Z)-eicosenoic acid + 0.0005 (13Z)-octadecenoic acid + 0.0005 (13Z,16Z)-docosadienoic acid + 0.0039 (4Z,7Z,10Z,13Z,16Z)-DPA + 0.0005 (6Z,9Z)-octadecadienoic acid + 0.0005 (6Z,9Z,12Z,15Z,18Z)-TPA + 0.0005 (6Z,9Z,12Z,15Z,18Z,21Z)-THA + 0.0005 (7Z)-octadecenoic acid + 0.0005 (7Z)-tetradecenoic acid + 0.0005 (9E)-tetradecenoic acid + 0.0005 (9Z,12Z,15Z,18Z)-TTA + 0.0005 (9Z,12Z,15Z,18Z,21Z)-TPA + 0.0005 10,13,16,19-docosatetraenoic acid + 0.0005 (10Z,13Z,16Z)-docosatrienoic acid + 0.0005 12,15,18,21-tetracosatetraenoic acid + 0.0005 13,16,19-docosatrienoic acid + 0.0005 7-palmitoleic acid + 0.0005 8,11-eicosadienoic acid + 0.0005 9-eicosenoic acid + 0.0005 9-heptadecylenic acid + 0.0011 adrenic acid + 0.0709 arachidonate + 0.0005 behenic acid + 0.0005 cerotic acid + 0.0005 cis-cetoleic acid + 0.0005 cis-erucic acid + 0.0005 cis-gondoic acid + 0.0271 cis-vaccenic acid + 0.0252 DHA + 0.0228 dihomo-gamma-linolenate + 0.0056 DPA + 0.0005 eicosanoate + 0.0005 elaidate + 0.0109 EPA + 0.0036 gamma-linolenate + 0.0005 heneicosanoic acid + 0.0005 lauric acid + 0.0005 lignocerate + 0.2479 linoleate + 0.0047 linolenate + 0.0005 margaric acid + 0.0005 mead acid + 0.0054 myristic acid + 0.0005 nervonic acid + 0.0005 nonadecylic acid + 0.1143 oleate + 0.0178 omega-3-arachidonic acid + 0.2781 palmitate + 0.0105 palmitolate + 0.0005 pentadecylic acid + 0.0005 physeteric acid + 0.1271 stearate + 0.0026 stearidonic acid + 0.0005 tricosanoic acid + 0.0005 tridecylic acid + 0.0005 ximenic acid  (cytosol)
   Evidence: PMID 16137923

10. (10Z)-heptadecenoic acid formation
   fatty acid-LD-SM pool (liver tissue) <=> 0.002 (10Z)-heptadecenoic acid + 0.002 (11Z,14Z)-eicosadienoic acid + 0.002 (11Z,14Z,17Z)-eicosatrienoic acid + 0.002 (13Z)-eicosenoic acid + 0.002 (13Z)-octadecenoic acid + 0.002 (13Z,16Z)-docosadienoic acid + 0.002 (4Z,7Z,10Z,13Z,16Z)-DPA + 0.002 (6Z,9Z)-octadecadienoic acid + 0.002 (6Z,9Z,12Z,15Z,18Z)-TPA + 0.002 (6Z,9Z,12Z,15Z,18Z,21Z)-THA + 0.002 (7Z)-octadecenoic acid + 0.002 (7Z)-tetradecenoic acid + 0.002 (9E)-tetradecenoic acid + 0.002 (9Z,12Z,15Z,18Z)-TTA + 0.002 (9Z,12Z,15Z,18Z,21Z)-TPA + 0.002 10,13,16,19-docosatetraenoic acid + 0.002 (10Z,13Z,16Z)-docosatrienoic acid + 0.002 12,15,18,21-tetracosatetraenoic acid + 0.002 13,16,19-docosatrienoic acid + 0.002 7-palmitoleic acid + 0.002 8,11-eicosadienoic acid + 0.002 9-eicosenoic acid + 0.002 9-heptadecylenic acid + 0.002 adrenic acid + 0.0136 arachidonate + 0.002 behenic acid + 0.002 cerotic acid + 0.002 cis-cetoleic acid + 0.002 cis-erucic acid + 0.002 cis-gondoic acid + 0.0453 cis-vaccenic acid + 0.003 DHA + 0.002 dihomo-gamma-linolenate + 0.002 DPA + 0.002 eicosanoate + 0.002 elaidate + 0.0068 EPA + 0.002 gamma-linolenate + 0.002 heneicosanoic acid + 0.002 lauric acid + 0.002 lignocerate + 0.025 linoleate + 0.0075 linolenate + 0.002 margaric acid + 0.002 mead acid + 0.011 myristic acid + 0.002 nervonic acid + 0.002 nonadecylic acid + 0.061 oleate + 0.002 omega-3-arachidonic acid + 0.557 palmitate + 0.0358 palmitolate + 0.002 pentadecylic acid + 0.002 physeteric acid + 0.138 stearate + 0.002 stearidonic acid + 0.002 tricosanoic acid + 0.002 tridecylic acid + 0.002 ximenic acid  (cytosol)
   Evidence: PMID 16137923

11. Fatty acid pool formation and breakdown
   fatty acid pool <=> 0.0004 (10Z)-heptadecenoic acid + 0.0004 (11Z,14Z)-eicosadienoic acid + 0.0004 (11Z,14Z,17Z)-eicosatrienoic acid + 0.0004 (13Z)-eicosenoic acid + 0.0004 (13Z)-octadecenoic acid + 0.0004 (13Z,16Z)-docosadienoic acid + 0.0038 (4Z,7Z,10Z,13Z,16Z)-DPA + 0.0004 (6Z,9Z)-octadecadienoic acid + 0.0004 (6Z,9Z,12Z,15Z,18Z)-TPA + 0.0004 (6Z,9Z,12Z,15Z,18Z,21Z)-THA + 0.0004 (7Z)-octadecenoic acid + 0.0004 (7Z)-tetradecenoic acid + 0.0004 (9E)-tetradecenoic acid + 0.0004 (9Z,12Z,15Z,18Z)-TTA + 0.0004 (9Z,12Z,15Z,18Z,21Z)-TPA + 0.0004 10,13,16,19-docosatetraenoic acid + 0.0004 (10Z,13Z,16Z)-docosatrienoic acid + 0.0004 12,15,18,21-tetracosatetraenoic acid + 0.0004 13,16,19-docosatrienoic acid + 0.0004 7-palmitoleic acid + 0.0004 8,11-eicosadienoic acid + 0.0004 9-eicosenoic acid + 0.0004 9-heptadecylenic acid + 0.0014 adrenic acid + 0.1083 arachidonate + 0.0004 behenic acid + 0.0004 cerotic acid + 0.0004 cis-cetoleic acid + 0.0004 cis-erucic acid + 0.0004 cis-gondoic acid + 0.025 cis-vaccenic acid + 0.0278 DHA + 0.0215 dihomo-gamma-linolenate + 0.0059 DPA + 0.0004 eicosanoate + 0.0004 elaidate + 0.0116 EPA + 0.0029 gamma-linolenate + 0.0004 heneicosanoic acid + 0.0004 lauric acid + 0.0004 lignocerate + 0.1915 linoleate + 0.0084 linolenate + 0.0004 margaric acid + 0.0004 mead acid + 0.0133 myristic acid + 0.0004 nervonic acid + 0.0004 nonadecylic acid + 0.1545 oleate + 0.0115 omega-3-arachidonic acid + 0.222 palmitate + 0.0219 palmitolate + 0.0004 pentadecylic acid + 0.0004 physeteric acid + 0.1498 stearate + 0.0025 stearidonic acid + 0.0004 tricosanoic acid + 0.0004 tridecylic acid + 0.0004 ximenic acid  (cytosol)

12. (10Z)-heptadecenoic acid formation
   fatty acid-LD-TG2 pool (liver tissue) => 0.0001 (10Z)-heptadecenoic acid + 0.0001 (11Z,14Z)-eicosadienoic acid + 0.0001 (11Z,14Z,17Z)-eicosatrienoic acid + 0.0001 (13Z)-eicosenoic acid + 0.0001 (13Z)-octadecenoic acid + 0.0001 (13Z,16Z)-docosadienoic acid + 0.0016 (4Z,7Z,10Z,13Z,16Z)-DPA + 0.0001 (6Z,9Z)-octadecadienoic acid + 0.0001 (6Z,9Z,12Z,15Z,18Z)-TPA + 0.0001 (6Z,9Z,12Z,15Z,18Z,21Z)-THA + 0.0001 (7Z)-octadecenoic acid + 0.0001 (7Z)-tetradecenoic acid + 0.0001 (9E)-tetradecenoic acid + 0.0001 (9Z,12Z,15Z,18Z)-TTA + 0.0001 (9Z,12Z,15Z,18Z,21Z)-TPA + 0.0001 10,13,16,19-docosatetraenoic acid + 0.0001 (10Z,13Z,16Z)-docosatrienoic acid + 0.0001 12,15,18,21-tetracosatetraenoic acid + 0.0001 13,16,19-docosatrienoic acid + 0.0001 7-palmitoleic acid + 0.0001 8,11-eicosadienoic acid + 0.0001 9-eicosenoic acid + 0.0001 9-heptadecylenic acid + 0.0032 adrenic acid + 0.0521 arachidonate + 0.0001 behenic acid + 0.0001 cerotic acid + 0.0001 cis-cetoleic acid + 0.0001 cis-erucic acid + 0.0001 cis-gondoic acid + 0.0217 cis-vaccenic acid + 0.0081 DHA + 0.0023 dihomo-gamma-linolenate + 0.0018 DPA + 0.0001 eicosanoate + 0.0001 elaidate + 0.0003 EPA + 0.003 gamma-linolenate + 0.0001 heneicosanoic acid + 0.0001 lauric acid + 0.0001 lignocerate + 0.281 linoleate + 0.0119 linolenate + 0.0001 margaric acid + 0.0001 mead acid + 0.0024 myristic acid + 0.0001 nervonic acid + 0.0001 nonadecylic acid + 0.4226 oleate + 0.0001 omega-3-arachidonic acid + 0.12 palmitate + 0.0229 palmitolate + 0.0001 pentadecylic acid + 0.0001 physeteric acid + 0.0384 stearate + 0.0025 stearidonic acid + 0.0001 tricosanoic acid + 0.0001 tridecylic acid + 0.0001 ximenic acid  (cytosol)
   Evidence: PMID 16137923

13. (10Z)-heptadecenoic acid formation
   fatty acid-LD-TG3 pool (liver tissue) => 0.0001 (10Z)-heptadecenoic acid + 0.0001 (11Z,14Z)-eicosadienoic acid + 0.0001 (11Z,14Z,17Z)-eicosatrienoic acid + 0.0001 (13Z)-eicosenoic acid + 0.0001 (13Z)-octadecenoic acid + 0.0001 (13Z,16Z)-docosadienoic acid + 0.0011 (4Z,7Z,10Z,13Z,16Z)-DPA + 0.0001 (6Z,9Z)-octadecadienoic acid + 0.0001 (6Z,9Z,12Z,15Z,18Z)-TPA + 0.0001 (6Z,9Z,12Z,15Z,18Z,21Z)-THA + 0.0001 (7Z)-octadecenoic acid + 0.0001 (7Z)-tetradecenoic acid + 0.0001 (9E)-tetradecenoic acid + 0.0001 (9Z,12Z,15Z,18Z)-TTA + 0.0001 (9Z,12Z,15Z,18Z,21Z)-TPA + 0.0001 10,13,16,19-docosatetraenoic acid + 0.0001 (10Z,13Z,16Z)-docosatrienoic acid + 0.0001 12,15,18,21-tetracosatetraenoic acid + 0.0001 13,16,19-docosatrienoic acid + 0.0001 7-palmitoleic acid + 0.0001 8,11-eicosadienoic acid + 0.0001 9-eicosenoic acid + 0.0001 9-heptadecylenic acid + 0.0022 adrenic acid + 0.0264 arachidonate + 0.0001 behenic acid + 0.0001 cerotic acid + 0.0001 cis-cetoleic acid + 0.0001 cis-erucic acid + 0.0001 cis-gondoic acid + 0.0194 cis-vaccenic acid + 0.0221 DHA + 0.0141 dihomo-gamma-linolenate + 0.0038 DPA + 0.0001 eicosanoate + 0.0001 elaidate + 0.0035 EPA + 0.0081 gamma-linolenate + 0.0001 heneicosanoic acid + 0.0001 lauric acid + 0.0001 lignocerate + 0.278 linoleate + 0.0023 linolenate + 0.0001 margaric acid + 0.0001 mead acid + 0.003 myristic acid + 0.0001 nervonic acid + 0.0001 nonadecylic acid + 0.4519 oleate + 0.0001 omega-3-arachidonic acid + 0.0849 palmitate + 0.014 palmitolate + 0.0001 pentadecylic acid + 0.0001 physeteric acid + 0.0584 stearate + 0.0026 stearidonic acid + 0.0001 tricosanoic acid + 0.0001 tridecylic acid + 0.0001 ximenic acid  (cytosol)
   Evidence: PMID 16137923

14. (10Z)-heptadecenoic acid formation
   fatty acid-LD-PE pool (liver tissue) => 0.0005 (10Z)-heptadecenoic acid + 0.0005 (11Z,14Z)-eicosadienoic acid + 0.0005 (11Z,14Z,17Z)-eicosatrienoic acid + 0.0005 (13Z)-eicosenoic acid + 0.0005 (13Z)-octadecenoic acid + 0.0005 (13Z,16Z)-docosadienoic acid + 0.0052 (4Z,7Z,10Z,13Z,16Z)-DPA + 0.0005 (6Z,9Z)-octadecadienoic acid + 0.0005 (6Z,9Z,12Z,15Z,18Z)-TPA + 0.0005 (6Z,9Z,12Z,15Z,18Z,21Z)-THA + 0.0005 (7Z)-octadecenoic acid + 0.0005 (7Z)-tetradecenoic acid + 0.0005 (9E)-tetradecenoic acid + 0.0005 (9Z,12Z,15Z,18Z)-TTA + 0.0005 (9Z,12Z,15Z,18Z,21Z)-TPA + 0.0005 10,13,16,19-docosatetraenoic acid + 0.0005 (10Z,13Z,16Z)-docosatrienoic acid + 0.0005 12,15,18,21-tetracosatetraenoic acid + 0.0005 13,16,19-docosatrienoic acid + 0.0005 7-palmitoleic acid + 0.0005 8,11-eicosadienoic acid + 0.0005 9-eicosenoic acid + 0.0005 9-heptadecylenic acid + 0.0007 adrenic acid + 0.2125 arachidonate + 0.0005 behenic acid + 0.0005 cerotic acid + 0.0005 cis-cetoleic acid + 0.0005 cis-erucic acid + 0.0005 cis-gondoic acid + 0.0285 cis-vaccenic acid + 0.0459 DHA + 0.0411 dihomo-gamma-linolenate + 0.0067 DPA + 0.0005 eicosanoate + 0.0005 elaidate + 0.0221 EPA + 0.0011 gamma-linolenate + 0.0005 heneicosanoic acid + 0.0005 lauric acid + 0.0005 lignocerate + 0.1312 linoleate + 0.0166 linolenate + 0.0005 margaric acid + 0.0005 mead acid + 0.0319 myristic acid + 0.0005 nervonic acid + 0.0005 nonadecylic acid + 0.0619 oleate + 0.0163 omega-3-arachidonic acid + 0.1243 palmitate + 0.0327 palmitolate + 0.0005 pentadecylic acid + 0.0005 physeteric acid + 0.1983 stearate + 0.0025 stearidonic acid + 0.0005 tricosanoic acid + 0.0005 tridecylic acid + 0.0005 ximenic acid  (cytosol)
   Evidence: PMID 16137923

15. (10Z)-heptadecenoic acid formation
   fatty acid-LD-PS pool (liver tissue) => 0.0005 (10Z)-heptadecenoic acid + 0.0005 (11Z,14Z)-eicosadienoic acid + 0.0005 (11Z,14Z,17Z)-eicosatrienoic acid + 0.0005 (13Z)-eicosenoic acid + 0.0005 (13Z)-octadecenoic acid + 0.0005 (13Z,16Z)-docosadienoic acid + 0.0055 (4Z,7Z,10Z,13Z,16Z)-DPA + 0.0005 (6Z,9Z)-octadecadienoic acid + 0.0005 (6Z,9Z,12Z,15Z,18Z)-TPA + 0.0005 (6Z,9Z,12Z,15Z,18Z,21Z)-THA + 0.0005 (7Z)-octadecenoic acid + 0.0005 (7Z)-tetradecenoic acid + 0.0005 (9E)-tetradecenoic acid + 0.0005 (9Z,12Z,15Z,18Z)-TTA + 0.0005 (9Z,12Z,15Z,18Z,21Z)-TPA + 0.0005 10,13,16,19-docosatetraenoic acid + 0.0005 (10Z,13Z,16Z)-docosatrienoic acid + 0.0005 12,15,18,21-tetracosatetraenoic acid + 0.0005 13,16,19-docosatrienoic acid + 0.0005 7-palmitoleic acid + 0.0005 8,11-eicosadienoic acid + 0.0005 9-eicosenoic acid + 0.0005 9-heptadecylenic acid + 0.0043 adrenic acid + 0.2005 arachidonate + 0.0005 behenic acid + 0.0005 cerotic acid + 0.0005 cis-cetoleic acid + 0.0005 cis-erucic acid + 0.0005 cis-gondoic acid + 0.0131 cis-vaccenic acid + 0.0931 DHA + 0.0089 dihomo-gamma-linolenate + 0.0329 DPA + 0.0005 eicosanoate + 0.0005 elaidate + 0.0286 EPA + 0.0011 gamma-linolenate + 0.0005 heneicosanoic acid + 0.0005 lauric acid + 0.0005 lignocerate + 0.0177 linoleate + 0.0035 linolenate + 0.0005 margaric acid + 0.0005 mead acid + 0.0055 myristic acid + 0.0005 nervonic acid + 0.0005 nonadecylic acid + 0.0323 oleate + 0.0174 omega-3-arachidonic acid + 0.0337 palmitate + 0.0058 palmitolate + 0.0005 pentadecylic acid + 0.0005 physeteric acid + 0.4731 stearate + 0.0025 stearidonic acid + 0.0005 tricosanoic acid + 0.0005 tridecylic acid + 0.0005 ximenic acid  (cytosol)
   Evidence: PMID 16137923

16. (10Z)-heptadecenoic acid formation
   fatty acid-LD-PI pool (liver tissue) => 0.0005 (10Z)-heptadecenoic acid + 0.0005 (11Z,14Z)-eicosadienoic acid + 0.0005 (11Z,14Z,17Z)-eicosatrienoic acid + 0.0005 (13Z)-eicosenoic acid + 0.0005 (13Z)-octadecenoic acid + 0.0005 (13Z,16Z)-docosadienoic acid + 0.0124 (4Z,7Z,10Z,13Z,16Z)-DPA + 0.0005 (6Z,9Z)-octadecadienoic acid + 0.0005 (6Z,9Z,12Z,15Z,18Z)-TPA + 0.0005 (6Z,9Z,12Z,15Z,18Z,21Z)-THA + 0.0005 (7Z)-octadecenoic acid + 0.0005 (7Z)-tetradecenoic acid + 0.0005 (9E)-tetradecenoic acid + 0.0005 (9Z,12Z,15Z,18Z)-TTA + 0.0005 (9Z,12Z,15Z,18Z,21Z)-TPA + 0.0005 10,13,16,19-docosatetraenoic acid + 0.0005 (10Z,13Z,16Z)-docosatrienoic acid + 0.0005 12,15,18,21-tetracosatetraenoic acid + 0.0005 13,16,19-docosatrienoic acid + 0.0005 7-palmitoleic acid + 0.0005 8,11-eicosadienoic acid + 0.0005 9-eicosenoic acid + 0.0005 9-heptadecylenic acid + 0.0031 adrenic acid + 0.2118 arachidonate + 0.0005 behenic acid + 0.0005 cerotic acid + 0.0005 cis-cetoleic acid + 0.0005 cis-erucic acid + 0.0005 cis-gondoic acid + 0.0266 cis-vaccenic acid + 0.0269 DHA + 0.0228 dihomo-gamma-linolenate + 0.0101 DPA + 0.0005 eicosanoate + 0.0005 elaidate + 0.0043 EPA + 0.0012 gamma-linolenate + 0.0005 heneicosanoic acid + 0.0005 lauric acid + 0.0005 lignocerate + 0.0678 linoleate + 0.0019 linolenate + 0.0005 margaric acid + 0.0005 mead acid + 0.0056 myristic acid + 0.0005 nervonic acid + 0.0005 nonadecylic acid + 0.136 oleate + 0.0179 omega-3-arachidonic acid + 0.0678 palmitate + 0.0053 palmitolate + 0.0005 pentadecylic acid + 0.0005 physeteric acid + 0.3553 stearate + 0.0027 stearidonic acid + 0.0005 tricosanoic acid + 0.0005 tridecylic acid + 0.0005 ximenic acid  (cytosol)
   Evidence: PMID 16137923

17. (2E)-dodecenoyl-CoA formation
   4(R)-hydroxy-dodec-(6Z)-enoate + CoA => (2E)-dodecenoyl-CoA + H+ + O2  (mitochondria)

18. (2E)-dodecenoyl-CoA formation
   4(S)-hydroxy-dodec-(6Z)-enoate + CoA => (2E)-dodecenoyl-CoA + H+ + O2  (mitochondria)

19. apoA1 formation
   HDL remnant => 2 apoA1 + 30 H+ + 90 PC-LD pool + 25 PE-LD pool + 30 PS-LD pool + 75 SM pool  (lysosome)

20. HDL formation
   2 apoA1 + 20 cholesterol + 160 cholesterol-ester pool + 30 H+ + 90 PC-LD pool + 25 PE-LD pool + 30 PS-LD pool + 75 SM pool => HDL  (endoplasmic reticulum)

21. 2-lysolecithin pool formation
   LDL remnant => 25 2-lysolecithin pool + apoB100 + 110 CDP-diacylglycerol-LD-PI pool + 220 H+ + 425 PC-LD pool + 30 PE-LD pool + 160 SM pool  (lysosome)

22. LDL formation
   25 2-lysolecithin pool + apoB100 + 110 CDP-diacylglycerol-LD-PI pool + 680 cholesterol + 1515 cholesterol-ester pool + 220 H+ + 425 PC-LD pool + 30 PE-LD pool + 160 SM pool => LDL  (endoplasmic reticulum)

23. 2-lysolecithin pool formation
   VLDL remnant => 165 2-lysolecithin pool + apoB100 + 7 apoE + 500 cholesterol + 1645 cholesterol-ester pool + H+ + 2165 PC-LD pool + 185 PE-LD pool + PI pool + 755 SM pool  (lysosome)

24. cholesterol-ester pool formation and breakdown
   cholesterol-ester pool <=> 0.0004 cholesterol-ester-10,13,16,19-docosa + 0.0004 cholesterol-ester-10,13,16-docosa + 0.0004 cholesterol-ester-10-hepta + 0.0004 cholesterol-ester-11,14,17-eico + 0.0004 cholesterol-ester-11,14-eicosa + 0.0004 cholesterol-ester-11-docose + 0.0004 cholesterol-ester-11-eico + 0.0004 cholesterol-ester-12,15,18,21-tetracosa + 0.0004 cholesterol-ester-13,16,19-doco + 0.0004 cholesterol-ester-13,16-docosa + 0.0004 cholesterol-ester-13-docose + 0.0004 cholesterol-ester-13-eicose + 0.0004 cholesterol-ester-13-octade + 0.0004 cholesterol-ester-15-tetra + 0.0278 cholesterol-ester-4,7,10,13,16,19-doco + 0.0038 cholesterol-ester-4,7,10,13,16-docosa + 0.0116 cholesteryl (5Z,8Z,11Z,14Z,17Z)-eicosapentaenoate + 0.0004 cholesterol-ester-5,8,11-eico + 0.0004 cholesterol-ester-5-tetra + 0.0004 cholesterol-ester-6,9,12,15,18,21-tetra + 0.0004 cholesterol-ester-6,9,12,15,18-tetraco + 0.0025 cholesterol-ester-6,9,12,15-octa + 0.0004 cholesterol-ester-6,9-octa + 0.0059 cholesterol-ester-7,10,13,16,19-docosa + 0.0014 cholesterol-ester-7,10,13,16-docosa + 0.0004 cholesterol-ester-7-hexa + 0.0004 cholesterol-ester-7-octade + 0.0004 cholesterol-ester-7-tetrade + 0.0115 cholesterol-ester-8,11,14,17-eico + 0.0004 cholesterol-ester-8,11-eico + 0.0004 cholesterol-ester-9,12,15,18,21-tetra + 0.0004 cholesterol-ester-9,12,15,18-tetraco + 0.0004 cholesterol-ester-9-eicose + 0.0004 cholesterol-ester-9-heptade + 0.0004 cholesterol-ester-9-octa + 0.0004 cholesterol-ester-9-tetrade + 0.1083 cholesterol-ester-arach + 0.025 cholesterol-ester-cis-vac + 0.0215 cholesterol-ester-dihomo-gamma + 0.0004 cholesterol-ester-docosa + 0.0004 cholesterol-ester-eico + 0.0029 cholesterol-ester-gamma-lin + 0.0004 cholesterol-ester-heneico + 0.0004 cholesterol-ester-hepta + 0.0004 cholesterol-ester-hexacosa + 0.0004 cholesterol-ester-hexecose + 0.0004 cholesterol-ester-laur + 0.1915 cholesterol-ester-lin + 0.0084 cholesterol-ester-linolen + 0.0133 cholesterol-ester-myrist + 0.0004 cholesterol-ester-nanode + 0.1545 cholesterol-ester-ol + 0.222 cholesterol-ester-palm + 0.0219 cholesterol-ester-palmn + 0.0004 cholesterol-ester-penta + 0.1498 cholesterol-ester-stea + 0.0004 cholesterol-ester-tetraco + 0.0004 cholesterol-ester-trico + 0.0004 cholesterol-ester-tridec  (lysosome)

25. VLDL formation
   165 2-lysolecithin pool + apoB100 + 7 apoE + 500 cholesterol + 1645 cholesterol-ester pool + H+ + 2165 PC-LD pool + 185 PE-LD pool + PI pool + 755 SM pool + 10385 TAG-VLDL pool => VLDL  (endoplasmic reticulum)

26. 2-lysolecithin pool formation
   chylomicron remnant => 2-lysolecithin pool + apoB48 + apoE + 2 cholesterol + 3 cholesterol-ester pool + 2 H+ + PC-LD pool + PE-LD pool + PI pool + PS-LD pool + SM pool + 90 TAG-chylomicron pool  (lysosome)

27. (10Z)-heptadecenoic acid formation
   fatty acid-LD-PC pool (liver tissue) => 0.0005 (10Z)-heptadecenoic acid + 0.0005 (11Z,14Z)-eicosadienoic acid + 0.0005 (11Z,14Z,17Z)-eicosatrienoic acid + 0.0005 (13Z)-eicosenoic acid + 0.0005 (13Z)-octadecenoic acid + 0.0005 (13Z,16Z)-docosadienoic acid + 0.0039 (4Z,7Z,10Z,13Z,16Z)-DPA + 0.0005 (6Z,9Z)-octadecadienoic acid + 0.0005 (6Z,9Z,12Z,15Z,18Z)-TPA + 0.0005 (6Z,9Z,12Z,15Z,18Z,21Z)-THA + 0.0005 (7Z)-octadecenoic acid + 0.0005 (7Z)-tetradecenoic acid + 0.0005 (9E)-tetradecenoic acid + 0.0005 (9Z,12Z,15Z,18Z)-TTA + 0.0005 (9Z,12Z,15Z,18Z,21Z)-TPA + 0.0005 10,13,16,19-docosatetraenoic acid + 0.0005 (10Z,13Z,16Z)-docosatrienoic acid + 0.0005 12,15,18,21-tetracosatetraenoic acid + 0.0005 13,16,19-docosatrienoic acid + 0.0005 7-palmitoleic acid + 0.0005 8,11-eicosadienoic acid + 0.0005 9-eicosenoic acid + 0.0005 9-heptadecylenic acid + 0.0011 adrenic acid + 0.0709 arachidonate + 0.0005 behenic acid + 0.0005 cerotic acid + 0.0005 cis-cetoleic acid + 0.0005 cis-erucic acid + 0.0005 cis-gondoic acid + 0.0271 cis-vaccenic acid + 0.0252 DHA + 0.0228 dihomo-gamma-linolenate + 0.0056 DPA + 0.0005 eicosanoate + 0.0005 elaidate + 0.0109 EPA + 0.0036 gamma-linolenate + 0.0005 heneicosanoic acid + 0.0005 lauric acid + 0.0005 lignocerate + 0.2479 linoleate + 0.0047 linolenate + 0.0005 margaric acid + 0.0005 mead acid + 0.0054 myristic acid + 0.0005 nervonic acid + 0.0005 nonadecylic acid + 0.1143 oleate + 0.0178 omega-3-arachidonic acid + 0.2781 palmitate + 0.0105 palmitolate + 0.0005 pentadecylic acid + 0.0005 physeteric acid + 0.1271 stearate + 0.0026 stearidonic acid + 0.0005 tricosanoic acid + 0.0005 tridecylic acid + 0.0005 ximenic acid  (endoplasmic reticulum)
   Evidence: PMID 16137923

28. Fatty acid pool formation and breakdown
   fatty acid pool <=> 0.0004 (10Z)-heptadecenoic acid + 0.0004 (11Z,14Z)-eicosadienoic acid + 0.0004 (11Z,14Z,17Z)-eicosatrienoic acid + 0.0004 (13Z)-eicosenoic acid + 0.0004 (13Z)-octadecenoic acid + 0.0004 (13Z,16Z)-docosadienoic acid + 0.0038 (4Z,7Z,10Z,13Z,16Z)-DPA + 0.0004 (6Z,9Z)-octadecadienoic acid + 0.0004 (6Z,9Z,12Z,15Z,18Z)-TPA + 0.0004 (6Z,9Z,12Z,15Z,18Z,21Z)-THA + 0.0004 (7Z)-octadecenoic acid + 0.0004 (7Z)-tetradecenoic acid + 0.0004 (9E)-tetradecenoic acid + 0.0004 (9Z,12Z,15Z,18Z)-TTA + 0.0004 (9Z,12Z,15Z,18Z,21Z)-TPA + 0.0004 10,13,16,19-docosatetraenoic acid + 0.0004 (10Z,13Z,16Z)-docosatrienoic acid + 0.0004 12,15,18,21-tetracosatetraenoic acid + 0.0004 13,16,19-docosatrienoic acid + 0.0004 7-palmitoleic acid + 0.0004 8,11-eicosadienoic acid + 0.0004 9-eicosenoic acid + 0.0004 9-heptadecylenic acid + 0.0014 adrenic acid + 0.1083 arachidonate + 0.0004 behenic acid + 0.0004 cerotic acid + 0.0004 cis-cetoleic acid + 0.0004 cis-erucic acid + 0.0004 cis-gondoic acid + 0.025 cis-vaccenic acid + 0.0278 DHA + 0.0215 dihomo-gamma-linolenate + 0.0059 DPA + 0.0004 eicosanoate + 0.0004 elaidate + 0.0116 EPA + 0.0029 gamma-linolenate + 0.0004 heneicosanoic acid + 0.0004 lauric acid + 0.0004 lignocerate + 0.1915 linoleate + 0.0084 linolenate + 0.0004 margaric acid + 0.0004 mead acid + 0.0133 myristic acid + 0.0004 nervonic acid + 0.0004 nonadecylic acid + 0.1545 oleate + 0.0115 omega-3-arachidonic acid + 0.222 palmitate + 0.0219 palmitolate + 0.0004 pentadecylic acid + 0.0004 physeteric acid + 0.1498 stearate + 0.0025 stearidonic acid + 0.0004 tricosanoic acid + 0.0004 tridecylic acid + 0.0004 ximenic acid  (endoplasmic reticulum)

29. TAG-chylomicron pool formation
   TAG-extraction => 0.5 TAG-chylomicron pool + 0.5 TAG-VLDL pool  (extracellular)

30. 1-acylglycerol-3-phosphate pool formation and breakdown
   1-acylglycerol-3P pool <=> 0.0004 1-acylglycerol-3P-10,13,16,19-doco + 0.0004 1-acylglycerol-3P-10,13,16-docosa + 0.0004 1-acylglycerol-3P-10-heptade + 0.0004 1-acylglycerol-3P-11,14,17-eico + 0.0004 1-acylglycerol-3P-11,14-eicosa + 0.0004 1-acylglycerol-3P-11-docose + 0.0004 1-acylglycerol-3P-11-eico + 0.0004 1-acylglycerol-3P-12,15,18,21-tetra + 0.0004 1-acylglycerol-3P-13,16,19-doco + 0.0004 1-acylglycerol-3P-13,16-docosa + 0.0004 1-acylglycerol-3P-13-docose + 0.0004 1-acylglycerol-3P-13-eicose + 0.0004 1-acylglycerol-3P-13-octade + 0.0004 1-acylglycerol-3P-15-tetra + 0.0278 1-acylglycerol-3P-4,7,10,13,16,19-doco + 0.0038 1-acylglycerol-3P-4,7,10,13,16-docosa + 0.0116 1-acylglycerol-3P-5,8,11,14,17-eico + 0.0004 1-acylglycerol-3P-5,8,11-eico + 0.0004 1-acylglycerol-3P-5-tetrade + 0.0004 1-acylglycerol-3P-6,9,12,15,18,21-tetra + 0.0004 1-acylglycerol-3P-6,9,12,15,18-tetraco + 0.0025 1-acylglycerol-3P-6,9,12,15-octa + 0.0004 1-acylglycerol-3P-6,9-octa + 0.0059 1-acylglycerol-3P-7,10,13,16,19-docosa + 0.0014 1-acylglycerol-3P-7,10,13,16-docosa + 0.0004 1-acylglycerol-3P-7-hexade + 0.0004 1-acylglycerol-3P-7-octade + 0.0004 1-acylglycerol-3P-7-tetrade + 0.0115 1-acylglycerol-3P-8,11,14,17-eico + 0.0004 1-acylglycerol-3P-8,11-eico + 0.0004 1-acylglycerol-3P-9,12,15,18,21-tetra + 0.0004 1-acylglycerol-3P-9,12,15,18-tetraco + 0.0004 1-acylglycerol-3P-9-eicose + 0.0004 1-acylglycerol-3P-9-heptade + 0.0004 1-acylglycerol-3P-9-octade + 0.0004 1-acylglycerol-3P-9-tetrade + 0.1083 1-acylglycerol-3P-arach + 0.025 1-acylglycerol-3P-cis-vac + 0.0215 1-acylglycerol-3P-dihomo-gamma + 0.0004 1-acylglycerol-3P-docosa + 0.0004 1-acylglycerol-3P-eico + 0.0029 1-acylglycerol-3P-gamma-lin + 0.0004 1-acylglycerol-3P-heneico + 0.0004 1-acylglycerol-3P-heptade + 0.0004 1-acylglycerol-3P-hexacosa + 0.0004 1-acylglycerol-3P-hexecose + 0.0004 1-acylglycerol-3P-laur + 0.1915 1-acylglycerol-3P-lin + 0.0084 1-acylglycerol-3P-linolen + 0.0133 1-acylglycerol-3P-myrist + 0.0004 1-acylglycerol-3P-nanode + 0.1545 1-acylglycerol-3P-ol + 0.222 1-acylglycerol-3P-palm + 0.0219 1-acylglycerol-3P-palmn + 0.0004 1-acylglycerol-3P-pentade + 0.1498 1-acylglycerol-3P-stea + 0.0004 1-acylglycerol-3P-tetraco + 0.0004 1-acylglycerol-3P-trico + 0.0004 1-acylglycerol-3P-tridec  (cytosol)

31. 1-acylglycerol-3P-LD-TG1 pool (liver tissue) formation
   0.0001 1-acylglycerol-3P-10,13,16,19-doco + 0.0001 1-acylglycerol-3P-10,13,16-docosa + 0.0001 1-acylglycerol-3P-10-heptade + 0.0001 1-acylglycerol-3P-11,14,17-eico + 0.0001 1-acylglycerol-3P-11,14-eicosa + 0.0001 1-acylglycerol-3P-11-docose + 0.0001 1-acylglycerol-3P-11-eico + 0.0001 1-acylglycerol-3P-12,15,18,21-tetra + 0.0001 1-acylglycerol-3P-13,16,19-doco + 0.0001 1-acylglycerol-3P-13,16-docosa + 0.0001 1-acylglycerol-3P-13-docose + 0.0001 1-acylglycerol-3P-13-eicose + 0.0001 1-acylglycerol-3P-13-octade + 0.0001 1-acylglycerol-3P-15-tetra + 0.0005 1-acylglycerol-3P-4,7,10,13,16,19-doco + 0.0001 1-acylglycerol-3P-4,7,10,13,16-docosa + 0.0013 1-acylglycerol-3P-5,8,11,14,17-eico + 0.0001 1-acylglycerol-3P-5,8,11-eico + 0.0001 1-acylglycerol-3P-5-tetrade + 0.0001 1-acylglycerol-3P-6,9,12,15,18,21-tetra + 0.0001 1-acylglycerol-3P-6,9,12,15,18-tetraco + 0.0028 1-acylglycerol-3P-6,9,12,15-octa + 0.0001 1-acylglycerol-3P-6,9-octa + 0.0017 1-acylglycerol-3P-7,10,13,16,19-docosa + 0.0001 1-acylglycerol-3P-7,10,13,16-docosa + 0.0286 1-acylglycerol-3P-7-hexade + 0.0001 1-acylglycerol-3P-7-octade + 0.0001 1-acylglycerol-3P-7-tetrade + 0.0001 1-acylglycerol-3P-8,11,14,17-eico + 0.0001 1-acylglycerol-3P-8,11-eico + 0.0001 1-acylglycerol-3P-9,12,15,18,21-tetra + 0.0001 1-acylglycerol-3P-9,12,15,18-tetraco + 0.0001 1-acylglycerol-3P-9-eicose + 0.0001 1-acylglycerol-3P-9-heptade + 0.0001 1-acylglycerol-3P-9-octade + 0.0001 1-acylglycerol-3P-9-tetrade + 0.0024 1-acylglycerol-3P-arach + 0.0208 1-acylglycerol-3P-cis-vac + 0.0013 1-acylglycerol-3P-dihomo-gamma + 0.0001 1-acylglycerol-3P-docosa + 0.0001 1-acylglycerol-3P-eico + 0.0048 1-acylglycerol-3P-gamma-lin + 0.0001 1-acylglycerol-3P-heneico + 0.0001 1-acylglycerol-3P-heptade + 0.0001 1-acylglycerol-3P-hexacosa + 0.0001 1-acylglycerol-3P-hexecose + 0.0001 1-acylglycerol-3P-laur + 0.0741 1-acylglycerol-3P-lin + 0.0037 1-acylglycerol-3P-linolen + 0.0096 1-acylglycerol-3P-myrist + 0.0001 1-acylglycerol-3P-nanode + 0.122 1-acylglycerol-3P-ol + 0.64 1-acylglycerol-3P-palm + 0.0001 1-acylglycerol-3P-palmn + 0.0001 1-acylglycerol-3P-pentade + 0.082 1-acylglycerol-3P-stea + 0.0001 1-acylglycerol-3P-tetraco + 0.0001 1-acylglycerol-3P-trico + 0.0001 1-acylglycerol-3P-tridec => 1-acylglycerol-3P-LD-TG1 pool (liver tissue)  (cytosol)
   Evidence: PMID 16137923

32. 1-acylglycerol-3P-LD-PC pool (liver tissue) formation
   0.0005 1-acylglycerol-3P-10,13,16,19-doco + 0.0005 1-acylglycerol-3P-10,13,16-docosa + 0.0005 1-acylglycerol-3P-10-heptade + 0.0005 1-acylglycerol-3P-11,14,17-eico + 0.0005 1-acylglycerol-3P-11,14-eicosa + 0.0005 1-acylglycerol-3P-11-docose + 0.0005 1-acylglycerol-3P-11-eico + 0.0005 1-acylglycerol-3P-12,15,18,21-tetra + 0.0005 1-acylglycerol-3P-13,16,19-doco + 0.0005 1-acylglycerol-3P-13,16-docosa + 0.0005 1-acylglycerol-3P-13-docose + 0.0005 1-acylglycerol-3P-13-eicose + 0.0005 1-acylglycerol-3P-13-octade + 0.0005 1-acylglycerol-3P-15-tetra + 0.0252 1-acylglycerol-3P-4,7,10,13,16,19-doco + 0.0039 1-acylglycerol-3P-4,7,10,13,16-docosa + 0.0109 1-acylglycerol-3P-5,8,11,14,17-eico + 0.0005 1-acylglycerol-3P-5,8,11-eico + 0.0005 1-acylglycerol-3P-5-tetrade + 0.0005 1-acylglycerol-3P-6,9,12,15,18,21-tetra + 0.0005 1-acylglycerol-3P-6,9,12,15,18-tetraco + 0.0026 1-acylglycerol-3P-6,9,12,15-octa + 0.0005 1-acylglycerol-3P-6,9-octa + 0.0056 1-acylglycerol-3P-7,10,13,16,19-docosa + 0.0011 1-acylglycerol-3P-7,10,13,16-docosa + 0.0105 1-acylglycerol-3P-7-hexade + 0.0005 1-acylglycerol-3P-7-octade + 0.0005 1-acylglycerol-3P-7-tetrade + 0.0178 1-acylglycerol-3P-8,11,14,17-eico + 0.0005 1-acylglycerol-3P-8,11-eico + 0.0005 1-acylglycerol-3P-9,12,15,18,21-tetra + 0.0005 1-acylglycerol-3P-9,12,15,18-tetraco + 0.0005 1-acylglycerol-3P-9-eicose + 0.0005 1-acylglycerol-3P-9-heptade + 0.0005 1-acylglycerol-3P-9-octade + 0.0005 1-acylglycerol-3P-9-tetrade + 0.0709 1-acylglycerol-3P-arach + 0.0271 1-acylglycerol-3P-cis-vac + 0.0228 1-acylglycerol-3P-dihomo-gamma + 0.0005 1-acylglycerol-3P-docosa + 0.0005 1-acylglycerol-3P-eico + 0.0036 1-acylglycerol-3P-gamma-lin + 0.0005 1-acylglycerol-3P-heneico + 0.0005 1-acylglycerol-3P-heptade + 0.0005 1-acylglycerol-3P-hexacosa + 0.0005 1-acylglycerol-3P-hexecose + 0.0005 1-acylglycerol-3P-laur + 0.2479 1-acylglycerol-3P-lin + 0.0047 1-acylglycerol-3P-linolen + 0.0054 1-acylglycerol-3P-myrist + 0.0005 1-acylglycerol-3P-nanode + 0.1143 1-acylglycerol-3P-ol + 0.2781 1-acylglycerol-3P-palm + 0.0005 1-acylglycerol-3P-palmn + 0.0005 1-acylglycerol-3P-pentade + 0.1271 1-acylglycerol-3P-stea + 0.0005 1-acylglycerol-3P-tetraco + 0.0005 1-acylglycerol-3P-trico + 0.0005 1-acylglycerol-3P-tridec => 1-acylglycerol-3P-LD-PC pool (liver tissue)  (cytosol)
   Evidence: PMID 16137924

33. 1-acylglycerol-3P-LD-PE pool (liver tissue) formation
   0.0005 1-acylglycerol-3P-10,13,16,19-doco + 0.0005 1-acylglycerol-3P-10,13,16-docosa + 0.0005 1-acylglycerol-3P-10-heptade + 0.0005 1-acylglycerol-3P-11,14,17-eico + 0.0005 1-acylglycerol-3P-11,14-eicosa + 0.0005 1-acylglycerol-3P-11-docose + 0.0005 1-acylglycerol-3P-11-eico + 0.0005 1-acylglycerol-3P-12,15,18,21-tetra + 0.0005 1-acylglycerol-3P-13,16,19-doco + 0.0005 1-acylglycerol-3P-13,16-docosa + 0.0005 1-acylglycerol-3P-13-docose + 0.0005 1-acylglycerol-3P-13-eicose + 0.0005 1-acylglycerol-3P-13-octade + 0.0005 1-acylglycerol-3P-15-tetra + 0.0459 1-acylglycerol-3P-4,7,10,13,16,19-doco + 0.0052 1-acylglycerol-3P-4,7,10,13,16-docosa + 0.0221 1-acylglycerol-3P-5,8,11,14,17-eico + 0.0005 1-acylglycerol-3P-5,8,11-eico + 0.0005 1-acylglycerol-3P-5-tetrade + 0.0005 1-acylglycerol-3P-6,9,12,15,18,21-tetra + 0.0005 1-acylglycerol-3P-6,9,12,15,18-tetraco + 0.0025 1-acylglycerol-3P-6,9,12,15-octa + 0.0005 1-acylglycerol-3P-6,9-octa + 0.0067 1-acylglycerol-3P-7,10,13,16,19-docosa + 0.0007 1-acylglycerol-3P-7,10,13,16-docosa + 0.0327 1-acylglycerol-3P-7-hexade + 0.0005 1-acylglycerol-3P-7-octade + 0.0005 1-acylglycerol-3P-7-tetrade + 0.0163 1-acylglycerol-3P-8,11,14,17-eico + 0.0005 1-acylglycerol-3P-8,11-eico + 0.0005 1-acylglycerol-3P-9,12,15,18,21-tetra + 0.0005 1-acylglycerol-3P-9,12,15,18-tetraco + 0.0005 1-acylglycerol-3P-9-eicose + 0.0005 1-acylglycerol-3P-9-heptade + 0.0005 1-acylglycerol-3P-9-octade + 0.0005 1-acylglycerol-3P-9-tetrade + 0.2125 1-acylglycerol-3P-arach + 0.0285 1-acylglycerol-3P-cis-vac + 0.0411 1-acylglycerol-3P-dihomo-gamma + 0.0005 1-acylglycerol-3P-docosa + 0.0005 1-acylglycerol-3P-eico + 0.0011 1-acylglycerol-3P-gamma-lin + 0.0005 1-acylglycerol-3P-heneico + 0.0005 1-acylglycerol-3P-heptade + 0.0005 1-acylglycerol-3P-hexacosa + 0.0005 1-acylglycerol-3P-hexecose + 0.0005 1-acylglycerol-3P-laur + 0.1312 1-acylglycerol-3P-lin + 0.0166 1-acylglycerol-3P-linolen + 0.0319 1-acylglycerol-3P-myrist + 0.0005 1-acylglycerol-3P-nanode + 0.0619 1-acylglycerol-3P-ol + 0.1243 1-acylglycerol-3P-palm + 0.0005 1-acylglycerol-3P-palmn + 0.0005 1-acylglycerol-3P-pentade + 0.1983 1-acylglycerol-3P-stea + 0.0005 1-acylglycerol-3P-tetraco + 0.0005 1-acylglycerol-3P-trico + 0.0005 1-acylglycerol-3P-tridec => 1-acylglycerol-3P-LD-PE pool (liver tissue)  (cytosol)
   Evidence: PMID 16137925

Subsystem: Pool reactions